Reactions with no subsystem in an organism or community that the file does not name (part 2 of 2)
Subsystem of DL (cumbof/muODE), a genome-scale metabolic model of an organism or community that the file does not name. It holds 352 reactions and 83 genes.

160. RXNQT-4301 (rxn27030_c0)
   H2O + 2-carboxylate-4-methyl-5-beta-(ethyl adenosine 5-diphosphate) thiazole => H+ + CO2 + AMP + 4-Methyl-5--2-phosphoethyl-thiazole  (cytosol)

161. L-Serine:glyoxylate aminotransferase (rxn00424_c0), EC 2.6.1.45
   Glyoxalate + L-Serine <=> Glycine + Hydroxypyruvate  (cytosol)

162. Myo-inositol transporter 1 (rxn05593_c0)
   H+ [extracellular space] + L-Inositol [extracellular space] <=> H+ [cytosol] + L-Inositol [cytosol]
   Genes: CP102280_1_2030 or CP102280_1_316 or CP102280_1_552

163. Na+/myo-inositol symporter (periplasm) (rxn08752_c0)
   Na+ [extracellular space] + L-Inositol [extracellular space] <=> L-Inositol [cytosol] + Na+ [cytosol]
   Genes: CP102280_1_2030 or CP102280_1_316 or CP102280_1_552

164. potassium irreversible transport via proton symporter (rxn05595_c0), EC 2.A.37.-.-
   H+ [cytosol] + K+ [extracellular space] <=> H+ [extracellular space] + K+ [cytosol]
   Genes: CP102280_1_151 or CP102280_1_772 or CP102280_1_773

165. D-mannose transport via PEP:Pyr PTS (rxn05610_c0)
   Phosphoenolpyruvate [cytosol] + D-Mannose [extracellular space] => Pyruvate [cytosol] + D-mannose-6-phosphate [cytosol]
   Genes: CP102280_1_297 or CP102280_1_588 or CP102280_1_720

166. Na(+)-transporting ATPase (rxn05622_c0), EC 3.6.3.7, 7.2.2.1, 7.2.2.3
   H2O [cytosol] + ATP [cytosol] + Na+ [cytosol] => Phosphate [cytosol] + H+ [cytosol] + ADP [cytosol] + Na+ [extracellular space]
   Genes: CP102280_1_12 or CP102280_1_1560 or CP102280_1_1561 or CP102280_1_1564 or CP102280_1_2147 or CP102280_1_2494 or CP102280_1_2499 or CP102280_1_2531 or CP102280_1_2533 or CP102280_1_2561 or CP102280_1_664

167. diphosphate transport in via ABC system (rxn05635_c0)
   H2O [cytosol] + ATP [cytosol] + PPi [extracellular space] => PPi [cytosol] + Phosphate [cytosol] + H+ [cytosol] + ADP [cytosol]
   Genes: CP102280_1_664

168. salicin transport via PEP:Pyr PTS (rxn05647_c0)
   Phosphoenolpyruvate [cytosol] + Salicin [extracellular space] => Pyruvate [cytosol] + Salicin-6P [cytosol]
   Genes: CP102280_1_720

169. sucrose transport via PEP:Pyr PTS (rxn05655_c0)
   Phosphoenolpyruvate [cytosol] + Sucrose [extracellular space] => Pyruvate [cytosol] + 6-Phosphosucrose [cytosol]
   Genes: CP102280_1_297 or CP102280_1_588 or CP102280_1_720

170. Xanthosine transport via proton symport (rxn05680_c0)
   H+ [extracellular space] + Xanthosine [extracellular space] <=> H+ [cytosol] + Xanthosine [cytosol]
   Genes: CP102280_1_2030 or CP102280_1_316 or CP102280_1_552

171. L-fucose transport via proton symport (rxn05691_c0)
   H+ [extracellular space] + L-Fucose [extracellular space] <=> H+ [cytosol] + L-Fucose [cytosol]
   Genes: CP102280_1_2030 or CP102280_1_316 or CP102280_1_552

172. L-alanine transport via ABC system (periplasm) (rxn08097_c0), EC 3.6.3.22
   H2O [cytosol] + ATP [cytosol] + L-Alanine [extracellular space] => Phosphate [cytosol] + H+ [cytosol] + ADP [cytosol] + L-Alanine [cytosol]
   Genes: CP102280_1_1185 or CP102280_1_2169 or CP102280_1_217 or CP102280_1_350 or CP102280_1_480 or CP102280_1_516

173. Chloride/proton antiport (rxn08233_c0)
   H+ [cytosol] + 2 Cl- [extracellular space] <=> 2 Cl- [cytosol] + H+ [extracellular space]

174. Fructose transport via PEP:Pyr PTS (f6p generating) (periplasm) (rxn08535_c0)
   Phosphoenolpyruvate [cytosol] + D-Fructose [extracellular space] => Pyruvate [cytosol] + D-fructose-6-phosphate [cytosol]
   Genes: CP102280_1_1771 or CP102280_1_297 or CP102280_1_501 or CP102280_1_588 or CP102280_1_720 or CP102280_1_84

175. D-fructose-6-phosphate D-erythrose-4-phosphate-lyase (adding phosphate; acetyl-phosphate-forming) (rxn00548_c0), EC 4.1.2.22
   Phosphate + D-fructose-6-phosphate => H2O + Acetylphosphate + D-Erythrose4-phosphate  (cytosol)

176. Mercury (Hg+2) ABC transporter (periplasm) (rxn08715_c0)
   H2O [cytosol] + ATP [cytosol] + Hg2+ [cytosol] => Phosphate [cytosol] + H+ [cytosol] + ADP [cytosol] + Hg2+ [extracellular space]
   Genes: CP102280_1_534 or CP102280_1_540

177. K(+)-importing ATPase (rxn08762_c0), EC 3.6.3.10, 3.6.3.12, 7.2.2.d
   H2O [cytosol] + ATP [cytosol] + K+ [extracellular space] => Phosphate [cytosol] + H+ [cytosol] + ADP [cytosol] + K+ [cytosol]
   Genes: CP102280_1_12 or CP102280_1_2147 or CP102280_1_540

178. maltotetraose transport via ABC system (periplasm) (rxn08877_c0), EC 3.6.3.18, 7.5.2.1
   H2O [cytosol] + ATP [cytosol] + Maltotetraose [extracellular space] => Phosphate [cytosol] + H+ [cytosol] + ADP [cytosol] + Maltotetraose [cytosol]
   Genes: CP102280_1_2482 or CP102280_1_2579 or CP102280_1_2584

179. Mg2+-importing ATPase (rxn08924_c0), EC 3.6.3.2, 7.2.2.m
   H2O [cytosol] + ATP [cytosol] + Mg [extracellular space] => Phosphate [cytosol] + H+ [cytosol] + ADP [cytosol] + Mg [cytosol]
   Genes: CP102280_1_12

180. Lead (Pb+2) ABC transporter (rxn10344_c0)
   H2O [cytosol] + ATP [cytosol] + Pb [cytosol] => Phosphate [cytosol] + H+ [cytosol] + ADP [cytosol] + Pb [extracellular space]
   Genes: CP102280_1_2088 or CP102280_1_534 or CP102280_1_540

181. H+/K+ gastric/non-gastric P-ATPase and ABC ATPase (rxn10558_c0)
   H2O [cytosol] + ATP [cytosol] + K+ [extracellular space] => Phosphate [cytosol] + ADP [cytosol] + H+ [extracellular space] + K+ [cytosol]
   Genes: CP102280_1_12 or CP102280_1_2147 or CP102280_1_540

182. Na+/K+-exchanging ATPase (rxn10578_c0)
   H2O [cytosol] + ATP [cytosol] + Na+ [cytosol] + K+ [extracellular space] => Phosphate [cytosol] + H+ [cytosol] + ADP [cytosol] + Na+ [extracellular space] + K+ [cytosol]
   Genes: CP102280_1_12 or CP102280_1_2147 or CP102280_1_540

183. potassium sodium antiporter (rxn10820_c0)
   Na+ [extracellular space] + K+ [cytosol] <=> Na+ [cytosol] + K+ [extracellular space]
   Genes: CP102280_1_151 or CP102280_1_772 or CP102280_1_773

184. L-arabinose transport via ABC system (rxn10822_c0)
   H2O [cytosol] + ATP [cytosol] + D-Arabinose [extracellular space] => Phosphate [cytosol] + H+ [cytosol] + ADP [cytosol] + D-Arabinose [cytosol]
   Genes: CP102280_1_2367 or CP102280_1_2368 or CP102280_1_2482 or CP102280_1_2579 or CP102280_1_28 or CP102280_1_316 or CP102280_1_552

185. ATP phosphohydrolase (polar-amino-acid-importing) (rxn10883_c0), EC 3.6.3.21
   H2O [cytosol] + ATP [cytosol] + L-Serine [extracellular space] => Phosphate [cytosol] + H+ [cytosol] + ADP [cytosol] + L-Serine [cytosol]
   Genes: CP102280_1_1185 or CP102280_1_2169 or CP102280_1_217 or CP102280_1_350 or CP102280_1_480 or CP102280_1_516

186. SERt2 (rxn05307_c0), EC 2.A.42.-.-
   H+ [extracellular space] + L-Serine [extracellular space] <=> H+ [cytosol] + L-Serine [cytosol]

187. rxn11140 (rxn11140_c0)
   H2O [cytosol] + ATP [cytosol] + Maltodextrin [extracellular space] => Phosphate [cytosol] + H+ [cytosol] + ADP [cytosol] + Maltodextrin [cytosol]
   Genes: CP102280_1_2482 or CP102280_1_2579 or CP102280_1_2584 or CP102280_1_28

188. phosphate ABC transporter permease protein (rxn11268_c0)
   PPi [cytosol] + 3 H+ [cytosol] => 3 H+ [extracellular space] + PPi [extracellular space]
   Genes: CP102280_1_664

189. transport of fumarate [extraorganism-cytosol](secondary symport) (rxn12423_c0)
   H+ [extracellular space] + Fumarate [periplasm] <=> H+ [cytosol] + Fumarate [cytosol]
   Genes: CP102280_1_340

190. Transport of dicarboxylates, extracellular (rxn05561_c0), EC 2.A.56.-.-
   2 H+ [extracellular space] + Fumarate [extracellular space] <=> 2 H+ [cytosol] + Fumarate [cytosol]
   Genes: CP102280_1_340

191. FUMt3 (rxn10901_c0)
   Fumarate [cytosol] + H+ [extracellular space] => H+ [cytosol] + Fumarate [extracellular space]
   Genes: CP102280_1_340

192. fumarate reductase (rxn08528_c0), EC 1.3.5.1
   Fumarate + 2-Demethylmenaquinol 8 => Succinate + 2-Demethylmenaquinone 8  (cytosol)

193. transport of benzoate [periplasm-cytosol](secondary symport) irreversible (rxn12435_c0)
   H+ [extracellular space] + Benzoate [extracellular space] <=> H+ [cytosol] + Benzoate [cytosol]
   Genes: CP102280_1_1223

194. transport of l-tyrosine [extraorganism-cytosol](secondary symport) (rxn12459_c0)
   H+ [extracellular space] + L-Tyrosine [periplasm] <=> H+ [cytosol] + L-Tyrosine [cytosol]
   Genes: CP102280_1_1269 or CP102280_1_2424

195. TYRt6 (rxn05301_c0), EC 2.A.3.1.-
   H+ [extracellular space] + L-Tyrosine [extracellular space] <=> H+ [cytosol] + L-Tyrosine [cytosol]
   Genes: CP102280_1_1269 or CP102280_1_2424

196. L-tyrosine transport in via proton antiport (vacuolar) (rxn13411_c0)
   L-Tyrosine [cytosol] + H+ [extracellular space] => H+ [cytosol] + L-Tyrosine [extracellular space]
   Genes: CP102280_1_1269 or CP102280_1_2424

197. NADH-Ubiquinone Oxidoreductase (Na+ translocating) (rxn13753_c0)
   H+ [cytosol] + NADH [cytosol] + 2 Na+ [cytosol] + Ubiquinone-8 [cytosol] => NAD [cytosol] + 2 Na+ [extracellular space] + Ubiquinol-8 [cytosol]
   Genes: CP102280_1_151 or CP102280_1_1686 or CP102280_1_1931 or CP102280_1_1998 or CP102280_1_2101 or CP102280_1_2180 or CP102280_1_2188 or CP102280_1_220 or CP102280_1_675 or CP102280_1_681 or CP102280_1_773

198. 4-Aminobutyrate transport via ABC system (rxn13794_c0)
   H2O [cytosol] + ATP [cytosol] + GABA [extracellular space] => Phosphate [cytosol] + H+ [cytosol] + ADP [cytosol] + GABA [cytosol]
   Genes: CP102280_1_2482 or CP102280_1_2579 or CP102280_1_2584 or CP102280_1_28

199. Proline-specific permease (rxn05564_c0)
   H+ [extracellular space] + GABA [extracellular space] <=> H+ [cytosol] + GABA [cytosol]

200. D-mannose transport via ABC system (rxn13849_c0)
   H2O [cytosol] + ATP [cytosol] + D-Mannose [extracellular space] => Phosphate [cytosol] + H+ [cytosol] + ADP [cytosol] + D-Mannose [cytosol]
   Genes: CP102280_1_2482 or CP102280_1_2584

201. D-mannitol transport via ABC system (rxn13853_c0)
   H2O [cytosol] + ATP [cytosol] + D-Mannitol [extracellular space] => Phosphate [cytosol] + H+ [cytosol] + ADP [cytosol] + D-Mannitol [cytosol]
   Genes: CP102280_1_2482 or CP102280_1_2579 or CP102280_1_2584 or CP102280_1_28

202. folate ABC transporter (rxn90019_c0)
   H2O [cytosol] + ATP [cytosol] + Folate [extracellular space] => Phosphate [cytosol] + H+ [cytosol] + ADP [cytosol] + Folate [cytosol]
   Genes: CP102280_1_2341 or CP102280_1_2342 or CP102280_1_660 or CP102280_1_661 or CP102280_1_662

203. H2Ot5 (rxn05319_c0)
   H2O [extracellular space] <=> H2O [cytosol]

204. CO2 transporter via diffusion (rxn05467_c0)
   CO2 [extracellular space] <=> CO2 [cytosol]

205. O2 transport via diffusion (rxn05468_c0)
   O2 [extracellular space] <=> O2 [cytosol]

206. 5-Methylthio-D-ribose transport in/out via proton symport (rxn05481_c0)
   H+ [extracellular space] + 5-Methylthio-D-ribose [extracellular space] <=> H+ [cytosol] + 5-Methylthio-D-ribose [cytosol]

207. acetate reversible transport via proton symport (rxn05488_c0), EC 2.A.1.13.-
   H+ [extracellular space] + Acetate [extracellular space] <=> H+ [cytosol] + Acetate [cytosol]

208. propionate transp or t in via proton symp or t (rxn05634_c0), EC 2.A.20.-.-
   H+ [extracellular space] + Propionate [extracellular space] <=> H+ [cytosol] + Propionate [cytosol]

209. Urea transport via facilitate diffusion (rxn05667_c0)
   Urea [extracellular space] <=> Urea [cytosol]

210. (R)-Propane-1,2-diol transport via diffusion (extracellular to periplasm) (rxn07919_c0)
   (R)-1,2-Propanediol [cytosol] <=> (R)-1,2-Propanediol [extracellular space]

211. (S)-Propane-1,2-diol transport via diffusion (extracellular to periplasm) (rxn07921_c0)
   1,2-Propanediol [cytosol] <=> 1,2-Propanediol [extracellular space]

212. Cyanide transport via diffusion (extracellular to periplasm) (rxn08276_c0)
   HCN [cytosol] <=> HCN [extracellular space]

213. Dimethyl sulfoxide transport via diffusion (extracellular to periplasm) (rxn08358_c0)
   DMSO [cytosol] <=> DMSO [extracellular space]

214. Dimethyl sulfide transport via diffusion (extracellular to periplasm) (rxn08359_c0)
   Methyl sulfide [cytosol] <=> Methyl sulfide [extracellular space]

215. ethanol transport via diffusion (extracellular to periplasm) (rxn08428_c0)
   Ethanol [cytosol] <=> Ethanol [extracellular space]

216. Glyceraldehyde transport via diffusion (extracellular to periplasm) (rxn08635_c0)
   D-Glyceraldehyde [cytosol] <=> D-Glyceraldehyde [extracellular space]

217. hydrogen peroxide transport via diffusion (external) (rxn08685_c0)
   H2O2 [cytosol] <=> H2O2 [extracellular space]

218. h2s transport (periplasm) (rxn08689_c0)
   H+ [cytosol] + H2S [cytosol] <=> H+ [extracellular space] + H2S [extracellular space]

219. hydrogen transport via diffusion (extracellular to periplasm) (rxn08691_c0)
   H2 [cytosol] <=> H2 [extracellular space]

220. Indole transport via diffusion (extracellular to periplasm) (rxn08751_c0)
   indol [cytosol] <=> indol [extracellular space]

221. molybdate transport via diffusion (extracellular to periplasm) (rxn08956_c0)
   Molybdate [cytosol] <=> Molybdate [extracellular space]

222. nitrious oxide transport via diffusion (extracellular to periplasm) (rxn08966_c0)
   Nitrous oxide [cytosol] <=> Nitrous oxide [extracellular space]

223. nitric oxide transport via diffusion (extracellular to periplasm) (rxn09008_c0)
   NO [cytosol] <=> NO [extracellular space]

224. propanal transport via diffusion (extracellular to periplasm) (rxn09169_c0)
   Propanal [cytosol] <=> Propanal [extracellular space]

225. Trimethylamine N-oxide transport via diffusion (extracellular to periplasm) (rxn09317_c0)
   (CH3)3NO [cytosol] <=> (CH3)3NO [extracellular space]

226. Methanethiol Transport (rxn10470_c0)
   MTTL [extracellular space] <=> MTTL [cytosol]

227. Methane Transport (rxn10471_c0)
   Methane [extracellular space] <=> Methane [cytosol]

228. CO transporter via diffusion (rxn10480_c0)
   H+ [extracellular space] + CO [cytosol] <=> H+ [cytosol] + CO [extracellular space]

229. Methanol diffusion (rxn10570_c0)
   Methanol [extracellular space] <=> Methanol [cytosol]

230. methanol:NAD+ oxidoreductase (rxn00430_c0), EC 1.1.1.244
   NAD + Methanol <=> H+ + NADH + Formaldehyde  (cytosol)

231. formaldehyde transport via diffusion (extracellular to periplasm) (rxn08461_c0)
   Formaldehyde [cytosol] <=> Formaldehyde [extracellular space]

232. Formaldehyde:NAD+ oxidoreductase (rxn00429_c0), EC 1.2.1.46
   H2O + NAD + Formaldehyde => 2 H+ + NADH + Formate  (cytosol)

233. 5-formaminoimidazole-4-carboxamide-1-beta-D-ribofuranosyl 5'-monophosphate synthetase (rxn04784_c0), EC 6.3.4.-, 6.3.4.23
   ATP + Formate + AICAR => Phosphate + ADP + FAICAR  (cytosol)

234. IMP 1,2-hydrolase (decyclizing) (rxn00832_c0), EC 2.1.2.3, 3.5.4.10
   H2O + IMP <=> FAICAR  (cytosol)

235. formate transport in via proton symport (rxn05559_c0)
   H+ [extracellular space] + Formate [extracellular space] <=> H+ [cytosol] + Formate [cytosol]

236. Nitrogen exchange, diffusion (rxn10577_c0)
   N2 [extracellular space] <=> N2 [cytosol]

237. Ex16 (rxn31154_c0)
   hn [extracellular space] <=> hn [cytosol]

238. TrnRxn_cpd03662 (rxn39175_c0)
   n-Butanol [cytosol] <=> n-Butanol [extracellular space]

239. Acetone diffusion (rxn90022_c0)
   Acetone [cytosol] <=> Acetone [extracellular space]

240. rxn90023_c0
   1,3-Propanediol [cytosol] <=> 1,3-Propanediol [extracellular space]

241. skatole diffusion (rxn90147_c0)
   Skatole [extracellular space] <=> Skatole [cytosol]

242. ATP:dephospho-CoA 3'-phosphotransferase (rxn00100_c0), EC 2.7.1.24
   ATP + Dephospho-CoA => H+ + ADP + CoA  (cytosol)

243. carbonate hydro-lyase (carbon-dioxide-forming) (rxn00102_c0), EC 4.2.1.1
   H+ + H2CO3 <=> H2O + CO2  (cytosol)

244. UTP:alpha-D-glucose-1-phosphate uridylyltransferase (rxn00213_c0), EC 2.7.7.64, 2.7.7.9
   UTP + Glucose-1-phosphate <=> PPi + UDP-glucose  (cytosol)

245. UDP-N-acetyl-D-glucosamine 2-epimerase (rxn00297_c0), EC 5.1.3.14
   UDP-N-acetylglucosamine <=> UDP-N-acetyl-D-mannosamine  (cytosol)

246. glycolaldehyde:NAD+ oxidoreductase (rxn00979_c0), EC 1.2.1.21
   H2O + NAD + Glycolaldehyde <=> 2 H+ + NADH + Glycolate  (cytosol)

247. prephenate hydro-lyase (decarboxylating; phenylpyruvate-forming) (rxn01000_c0), EC 4.2.1.51
   H+ + Prephenate => H2O + CO2 + Phenylpyruvate  (cytosol)

248. 4-methyl-2-oxopentanoate:NAD+ oxidoreductase (CoA-mehtylpropanoylating) (rxn01207_c0), EC 1.2.1.25
   NAD + CoA + 4MOP => CO2 + NADH + Isovaleryl-CoA  (cytosol)

249. b-ketoacyl synthetase (Iso-C17:0) (rxn05275_c0)
   17 H+ + 12 NADPH + 6 Malonyl-CoA + Isovaleryl-CoA => 5 H2O + 6 CO2 + 12 NADP + 7 CoA + fa11  (cytosol)

250. Chorismate hydroxymutase (rxn01258_c0), EC 5.4.4.2, 5.4.99.6
   Chorismate <=> Isochorismate  (cytosol)

251. ATP:dTMP phosphotransferase (rxn01513_c0), EC 2.7.4.13, 2.7.4.12
   H+ + ATP + dTMP <=> ADP + dTDP  (cytosol)

252. (R)-Pantoate:NADP+ 2-oxidoreductase (rxn01790_c0), EC 1.1.1.169
   NADP + Pantoate <=> H+ + NADPH + 2-Dehydropantoate  (cytosol)

253. 5,10-Methylenetetrahydrofolate:3-methyl-2-oxobutanoate hydroxymethyltransferase (rxn00912_c0), EC 2.1.2.11
   H2O + 5-10-Methylenetetrahydrofolate + 3-Methyl-2-oxobutanoate <=> Tetrahydrofolate + 2-Dehydropantoate  (cytosol)

254. p-Cumic alcohol:NADP+ oxidoreductase (rxn01868_c0), EC 1.2.1.8
   H2O + NADP + Betaine aldehyde <=> 2 H+ + NADPH + BET  (cytosol)

255. (S)-3-methyl-2-oxopentanoate:NAD+ 2-oxidoreductase (CoA-methylbutanoylating) (rxn02269_c0), EC 1.2.1.25
   NAD + CoA + 3MOP => CO2 + NADH + 2-Methylbutyryl-CoA  (cytosol)

256. b-ketoacyl synthetase (Anteiso-C17:0) (rxn05276_c0)
   17 H+ + 12 NADPH + 6 Malonyl-CoA + 2-Methylbutyryl-CoA => 5 H2O + 6 CO2 + 12 NADP + 7 CoA + fa12  (cytosol)

257. (1R,6R)-6-hydroxy-2-succinylcyclohexa-2,4-diene-1-carboxylate hydrolyase (2-succinylbenzoate-forming) (rxn02832_c0), EC 4.2.1.113
   SHCHC => H2O + Succinylbenzoate  (cytosol)

258. O-Succinylbenzoyl-CoA 1,4-dihydroxy-2-naphthoate-lyase (rxn02898_c0), EC 4.1.3.36
   Succinylbenzoyl-CoA => CoA + 1-4-Dihydroxy-2-naphthoate  (cytosol)

259. 1,4-dihydroxy-2-naphthoate octaprenyltransferase (rxn08333_c0), EC 2.5.1.74
   1-4-Dihydroxy-2-naphthoate + Farnesylfarnesylgeraniol => PPi + CO2 + 2-Demethylmenaquinol 8  (cytosol)

260. S-adenosylmethione:2-demthylmenaquinole methyltransferase (menaquinone 8) (rxn08130_c0), EC 2.1.1.163
   S-Adenosyl-L-methionine + 2-Demethylmenaquinol 8 => H+ + S-Adenosyl-homocysteine + Menaquinol 8  (cytosol)

261. Acetyl-CoA:D-glucosamine-1-phosphate N-acetyltransferase (rxn03638_c0), EC 2.3.1.157
   Acetyl-CoA + D-Glucosamine1-phosphate => H+ + CoA + N-Acetyl-D-glucosamine1-phosphate  (cytosol)

262. UDP-N-acetylglucosamine pyrophosphorylase (rxn09486_c0)
   UTP + N-Acetyl-D-glucosamine1-phosphate => PPi + UDP-N-acetyl-D-galactosamine  (cytosol)

263. nonpolar-amino-acid-transporting ATPase (rxn05165_c0), EC 3.6.3.22
   H2O [cytosol] + ATP [cytosol] + L-Proline [extracellular space] => Phosphate [cytosol] + H+ [cytosol] + ADP [cytosol] + L-Proline [cytosol]

264. L-tryptophan transport in via proton symport (rxn05663_c0), EC 2.A.3.1.-
   H+ [extracellular space] + L-Tryptophan [extracellular space] <=> H+ [cytosol] + L-Tryptophan [cytosol]

265. (2E,6E)-farnesyl-diphosphate:isopentenyl-diphosphate farnesyltranstransferase (adding 5 isopentenyl units) (rxn09037_c0), EC 2.5.1.90
   5 Isopentenyldiphosphate + Farnesyldiphosphate => 5 PPi + 5 H+ + Farnesylfarnesylgeraniol  (cytosol)

266. phosphoribosylaminoimidazole carboxylase (ATP-dependent) (rxn10053_c0)
   H2O + CO2 + ATP + AIR => Phosphate + 2 H+ + ADP + 5'-Phosphoribosyl-4-carboxy-5-aminoimidazole  (cytosol)

267. Fatty acid biosynthesis (n-C18:0) (rxn10954_c0)
   23 H+ + 16 NADPH + Acetoacetyl-ACP + 7 Malonyl-acyl-carrierprotein- => 8 H2O + 7 CO2 + 16 NADP + 7 ACP + Octadecanoyl-ACP  (cytosol)

268. ATP:D-ribose-5-phosphate diphosphotransferase (rxn15108_c0), EC 2.7.6.1
   ATP + alpha-D-Ribose 5-phosphate => H+ + AMP + PRPP  (cytosol)

269. D-ribose-5-phosphate aldose-ketose-isomerase (rxn15114_c0), EC 5.3.1.6
   alpha-D-Ribose 5-phosphate <=> D-Ribulose5-phosphate  (cytosol)

270. methylene tetrahydrofolate reductase (bifurcating) (rxn90071_c0)
   2 NAD + 2 Reducedferredoxin + 5-Methyltetrahydrofolate <=> 2 NADH + 5-10-Methylenetetrahydrofolate + 2 Oxidizedferredoxin  (cytosol)

271. Cytidine-5'-monophosphate phosphohydrolase (rxn00363_c0), EC 3.1.3.5
   H2O + CMP => Phosphate + Cytidine  (cytosol)

272. 5-Methyltetrahydrofolate:L-homocysteine S-methyltransferase (rxn00693_c0), EC 2.1.1.13
   Homocysteine + 5-Methyltetrahydrofolate => L-Methionine + Tetrahydrofolate  (cytosol)

273. 3-Phospho-D-glycerate:NAD+ 2-oxidoreductase (rxn01101_c0), EC 1.1.1.95
   NAD + 3-Phosphoglycerate <=> H+ + NADH + 3-Phosphonooxypyruvate  (cytosol)

274. Xylitol:NAD+ 2-oxidoreductase (D-xylulose-forming) (rxn01385_c0), EC 1.1.1.9
   NAD + Xylitol <=> H+ + NADH + D-Lyxulose  (cytosol)

275. Xanthosine 5'-phosphate phosphohydrolase (rxn01961_c0), EC 3.1.3.5
   H2O + XMP => Phosphate + Xanthosine  (cytosol)

276. Nicotinate D-ribonucleotide phosphohydrolase (rxn02400_c0), EC 3.1.3.5
   H2O + Nicotinate ribonucleotide => Phosphate + Nicotinate D-ribonucleoside  (cytosol)

277. Nicotinamide ribonucleotide phosphohydrolase (rxn01670_c0), EC 3.1.3.5
   H2O + Nicotinamide ribonucleotide => Phosphate + N-Ribosylnicotinamide  (cytosol)

278. ATP:L-ribulose 5-phosphotransferase (rxn01763_c0), EC 2.7.1.16
   ATP + L-Ribulose => H+ + ADP + L-ribulose-5-phosphate  (cytosol)

279. L-2-amino-3-oxobutanoate decarboxylation (spontaneous) (rxn02666_c0)
   H+ + L-2-Amino-acetoacetate => CO2 + Aminoacetone  (cytosol)

280. ATP:N-acetyl-D-glucosamine 6-phosphotransferase (rxn00892_c0), EC 2.7.1.59
   ATP + N-Acetyl-D-glucosamine => H+ + ADP + N-Acetyl-D-glucosamine 6-phosphate  (cytosol)

281. N-acetyl-D-glucosamine 2-epimerase (rxn00897_c0), EC 5.1.3.8
   N-Acetyl-D-glucosamine <=> N-Acetyl-D-mannosamine  (cytosol)

282. Guanosine 5'-monophosphate phosphohydrolase (rxn00913_c0), EC 3.1.3.5
   H2O + GMP => Phosphate + Guanosine  (cytosol)

283. rxn02989 (rxn02989_c0)
   2-Amino-3-carboxymuconate semialdehyde => H2O + Quinolinate  (cytosol)

284. Cellobiose transport via proton symport (rxn12598_c0)
   H+ [extracellular space] + CELB [extracellular space] <=> H+ [cytosol] + CELB [cytosol]

285. NADP+ 2'-phosphohydrolase (rxn00088_c0), EC 3.1.3.2, 3.1.3.1
   H2O + NADP => Phosphate + NAD  (cytosol)

286. CoA transporter (rxn10832_c0)
   CoA [extracellular space] <=> CoA [cytosol]

287. alpha or beta glcosidase (acting on maltotridecaose) (rxn90034_c0), EC 3.2.1.1
   6 H2O + Maltotridecaose-e0 => D-Glucose + 6 Maltose  (extracellular space)

288. D-Glucose-ABC transport (rxn05147_c0), EC 7.5.2.-
   H2O [cytosol] + ATP [cytosol] + D-Glucose [extracellular space] => Phosphate [cytosol] + H+ [cytosol] + D-Glucose [cytosol] + ADP [cytosol]
   Genes: CP102280_1_2482 or CP102280_1_2584 or CP102280_1_28 or CP102280_1_316 or CP102280_1_552

289. D-glucose:NADP+ 1-oxidoreductase (rxn04945_c0), EC 1.1.1.119, 1.1.1.360
   D-Glucose + NADP => H+ + NADPH + Gluconolactone  (cytosol)

290. gluconolactonase (rxn12197_c0), EC 3.1.1.17
   H2O [cytosol] + Gluconolactone [cytosol] => GLCN [cytosol] + H+ [extracellular space]

291. D-gluconate transport via proton symport, reversible (rxn05571_c0)
   H+ [extracellular space] + GLCN [extracellular space] <=> H+ [cytosol] + GLCN [cytosol]

292. D-Gluconate:NAD+ 5-oxidoreductase (rxn01276_c0), EC 1.1.1.69
   NAD + GLCN <=> H+ + NADH + 5-Dehydrogluconate  (cytosol)

293. L-Idonate:NAD oxidoreductase (rxn03953_c0), EC 1.1.1.264
   NAD + L-Idonate <=> H+ + NADH + 5-Dehydrogluconate  (cytosol)

294. L-Idonate:NADP oxidoreductase (rxn03954_c0), EC 1.1.1.264
   NADP + L-Idonate <=> H+ + NADPH + 5-Dehydrogluconate  (cytosol)

295. D-glucose transport via PEP:Pyr PTS (rxn05226_c0)
   Phosphoenolpyruvate [cytosol] + D-Glucose [extracellular space] => Pyruvate [cytosol] + D-glucose-6-phosphate [cytosol]
   Genes: CP102280_1_555

296. maltose transport via PEP:Pyr PTS (rxn05607_c0)
   Phosphoenolpyruvate [cytosol] + Maltose [extracellular space] => Pyruvate [cytosol] + maltose-6-phosphate [cytosol]
   Genes: CP102280_1_555

297. maltose transport in via proton symport (rxn09673_c0)
   Maltose [extracellular space] + H+ [extracellular space] <=> H+ [cytosol] + Maltose [cytosol]
   Genes: CP102280_1_2482 or CP102280_1_2579 or CP102280_1_2584 or CP102280_1_28 or CP102280_1_545

298. Pantothenate reversible transport via proton symport (rxn05308_c0)
   H+ [extracellular space] + PAN [extracellular space] <=> H+ [cytosol] + PAN [cytosol]

299. 3-(indol-3-yl)pyruvate carboxy-lyase [(2-indol-3-yl)acetaldehyde-forming] (rxn01450_c0), EC 4.1.1.43
   H+ + Indolepyruvate => CO2 + Indoleacetaldehyde  (cytosol)

300. alpha or beta glcosidase (acting on maltohexose) (rxn90036_c0), EC 3.2.1.1
   2 H2O + Maltohexaose-e0 => 3 Maltose  (extracellular space)

301. 2'-Deoxyuridine 5'-monophosphate phosphohydrolase (rxn01521_c0), EC 3.1.3.5
   H2O + dUMP => Phosphate + Deoxyuridine  (cytosol)

302. D-lactate transport via proton symport (periplasm) (rxn08350_c0)
   H+ [extracellular space] + D-Lactate [extracellular space] <=> H+ [cytosol] + D-Lactate [cytosol]

303. (1R,2S)-1-hydroxybutane-1,2,4-tricarboxylate:NAD+ oxidoreductase (decarboxylating) (rxn01420_c0), EC 1.1.1.87, 1.1.1.286
   H+ + Oxaloglutarate => CO2 + 2-Oxoadipate  (cytosol)

304. Glutaryl-CoA:(acceptor) 2,3-oxidoreductase (decarboxylating) (rxn01802_c0), EC 1.3.8.6
   H+ + FAD + Glutaryl-CoA => CO2 + FADH2 + Crotonyl-CoA  (cytosol)

305. 2-Hydroxybutane-1,2,4-tricarboxylate hydro-lyase (rxn02466_c0), EC 4.2.1.114
   Homocitrate <=> H2O + cis-Homoaconitate  (cytosol)

306. nonpolar-amino-acid-transporting ATPase (rxn05161_c0), EC 3.6.3.22
   H2O [cytosol] + ATP [cytosol] + L-Leucine [extracellular space] => Phosphate [cytosol] + H+ [cytosol] + ADP [cytosol] + L-Leucine [cytosol]

307. Riboflavin permease (rxn05224_c0)
   Riboflavin [extracellular space] <=> Riboflavin [cytosol]

308. Acetyl-CoA:L-homoserine O-acetyltransferase (rxn01303_c0), EC 2.3.1.31
   Acetyl-CoA + L-Homoserine => CoA + O-Acetyl-L-homoserine  (cytosol)

309. Phenylacetaldehyde:NAD+ oxidoreductase (rxn01840_c0), EC 1.2.1.39
   H2O + NAD + alpha-Tolualdehyde <=> H+ + NADH + PACT  (cytosol)

310. 4-Guanidinobutanal:NAD+ 1-oxidoreductase (rxn02273_c0), EC 1.2.1.54
   H2O + NAD + 4-Guanidinobutanal <=> 2 H+ + NADH + 4-Guanidinobutanoate  (cytosol)

311. rxn02280 (rxn02280_c0), EC 1.11.1.11
   2 H+ + 2 Ascorbate radical => Dehydroascorbate + L-Ascorbate  (cytosol)

312. Adenosine 5'-monophosphate phosphohydrolase (rxn00132_c0), EC 3.1.3.5
   H2O + AMP => Phosphate + Adenosine  (cytosol)

313. L-lactate reversible transport via proton symport (rxn05602_c0)
   H+ [extracellular space] + L-Lactate [extracellular space] <=> H+ [cytosol] + L-Lactate [cytosol]

314. NAD transport, nuclear through pores (rxn13361_c0)
   NAD [extracellular space] <=> NAD [cytosol]

315. TRANS-RXNAVI-26716.ce (rxn29736_c0)
   GTP [cytosol] + H+ [extracellular space] => H+ [cytosol] + GTP [extracellular space]

316. 2-dehydro-3-deoxy-D-gluconate transport via proton symport, reversible (rxn05681_c0)
   H+ [extracellular space] + 2-keto-3-deoxygluconate [extracellular space] <=> H+ [cytosol] + 2-keto-3-deoxygluconate [cytosol]

317. L-idonate transport via proton symport, reversible (periplasm) (rxn08742_c0), EC 3.6.3.-
   H+ [extracellular space] + L-Idonate [extracellular space] <=> H+ [cytosol] + L-Idonate [cytosol]

318. zinc transport via ABC system (rxn05150_c0), EC 3.A.1.15.-, 7.2.2.s
   H2O [cytosol] + ATP [cytosol] + Zn2+ [extracellular space] => Phosphate [cytosol] + H+ [cytosol] + ADP [cytosol] + Zn2+ [cytosol]
   Genes: CP102280_1_2088 or CP102280_1_534 or CP102280_1_540 or CP102280_1_72 or CP102280_1_786

319. Zn2+-exporting ATPase (rxn09388_c0), EC 3.6.3.5, 7.2.2.j
   H2O [cytosol] + ATP [cytosol] + Zn2+ [cytosol] => Phosphate [cytosol] + H+ [cytosol] + ADP [cytosol] + Zn2+ [extracellular space]
   Genes: CP102280_1_2088 or CP102280_1_534 or CP102280_1_540 or CP102280_1_72 or CP102280_1_786

320. ATP phosphohydrolase (polar-amino-acid-importing) (rxn05151_c0), EC 3.6.3.21
   H2O [cytosol] + ATP [cytosol] + L-Lysine [extracellular space] => Phosphate [cytosol] + H+ [cytosol] + ADP [cytosol] + L-Lysine [cytosol]
   Genes: CP102280_1_1185 or CP102280_1_2169 or CP102280_1_217 or CP102280_1_350 or CP102280_1_480 or CP102280_1_516

321. L-lysine transport out via proton antiport reversible (rxn05305_c0)
   L-Lysine [cytosol] + H+ [extracellular space] => H+ [cytosol] + L-Lysine [extracellular space]
   Genes: CP102280_1_675

322. Lysine transporter (rxn08854_c0)
   L-Lysine [extracellular space] + H+ [extracellular space] <=> H+ [cytosol] + L-Lysine [cytosol]
   Genes: CP102280_1_675

323. ATP phosphohydrolase (polar-amino-acid-importing) (rxn05155_c0), EC 3.6.3.21, 7.4.2.1
   H2O [cytosol] + ATP [cytosol] + L-Glutamine [extracellular space] => Phosphate [cytosol] + H+ [cytosol] + ADP [cytosol] + L-Glutamine [cytosol]
   Genes: CP102280_1_1185 or CP102280_1_2169 or CP102280_1_217 or CP102280_1_350 or CP102280_1_480 or CP102280_1_516

324. Na+ Glutamine symporter (rxn05216_c0)
   L-Glutamine [extracellular space] + Na+ [extracellular space] <=> L-Glutamine [cytosol] + Na+ [cytosol]
   Genes: CP102280_1_2041 or CP102280_1_220 or CP102280_1_563 or CP102280_1_670 or CP102280_1_681

325. L-glutamine reversible transport via proton symport (rxn09678_c0)
   L-Glutamine [extracellular space] + H+ [extracellular space] <=> H+ [cytosol] + L-Glutamine [cytosol]
   Genes: CP102280_1_2041 or CP102280_1_220 or CP102280_1_563 or CP102280_1_670 or CP102280_1_681

326. L-glutamine transport in via proton antiport (vacuolar) (rxn13301_c0)
   L-Glutamine [cytosol] + H+ [extracellular space] => H+ [cytosol] + L-Glutamine [extracellular space]
   Genes: CP102280_1_2041 or CP102280_1_220 or CP102280_1_563 or CP102280_1_670 or CP102280_1_681

327. para-aminobenzoate synthetase component II (rxn11258_c0)
   L-Glutamine + Chorismate => H+ + Pyruvate + L-Glutamate + ABEE  (cytosol)

328. monosaccharide-transporting ATPase (rxn05160_c0), EC 3.6.3.17
   H2O [cytosol] + ATP [cytosol] + D-Ribose [extracellular space] => Phosphate [cytosol] + H+ [cytosol] + ADP [cytosol] + D-Ribose [cytosol]
   Genes: CP102280_1_2030 or CP102280_1_316 or CP102280_1_552

329. D-ribose transport out via ABC system (rxn05644_c0), EC 3.A.1.2.-
   H2O [cytosol] + ATP [cytosol] + D-Ribose [cytosol] => Phosphate [cytosol] + H+ [cytosol] + ADP [cytosol] + D-Ribose [extracellular space]
   Genes: CP102280_1_2030 or CP102280_1_316 or CP102280_1_552

330. Cobalt-ABC transport (rxn05166_c0)
   H2O [cytosol] + ATP [cytosol] + Co2+ [extracellular space] => Phosphate [cytosol] + H+ [cytosol] + ADP [cytosol] + Co2+ [cytosol]
   Genes: CP102280_1_1744 or CP102280_1_1822 or CP102280_1_2088 or CP102280_1_2219 or CP102280_1_534 or CP102280_1_540 or CP102280_1_607

331. Cobalt (Co+2) ABC transporter (periplasm) (rxn08239_c0)
   H2O [cytosol] + ATP [cytosol] + Co2+ [cytosol] => Phosphate [cytosol] + H+ [cytosol] + ADP [cytosol] + Co2+ [extracellular space]
   Genes: CP102280_1_1744 or CP102280_1_1822 or CP102280_1_2088 or CP102280_1_2219 or CP102280_1_534 or CP102280_1_540 or CP102280_1_607

332. ATP phosphohydrolase (polar-amino-acid-importing) (rxn05169_c0), EC 3.6.3.21
   H2O [cytosol] + ATP [cytosol] + L-Threonine [extracellular space] => Phosphate [cytosol] + H+ [cytosol] + ADP [cytosol] + L-Threonine [cytosol]
   Genes: CP102280_1_1185 or CP102280_1_2169 or CP102280_1_217 or CP102280_1_350 or CP102280_1_480 or CP102280_1_516

333. THRt2 (rxn05300_c0)
   L-Threonine [extracellular space] + H+ [extracellular space] <=> H+ [cytosol] + L-Threonine [cytosol]

334. L-threonine efflux transport via proton antiport (periplasm) (rxn09304_c0)
   L-Threonine [cytosol] + H+ [extracellular space] => H+ [cytosol] + L-Threonine [extracellular space]

335. L-threonine  via sodium symport (periplasm) (rxn09306_c0)
   L-Threonine [extracellular space] + Na+ [extracellular space] <=> L-Threonine [cytosol] + Na+ [cytosol]

336. transport of l-threonine [cytosol-extraorganism](secondary antiport) (rxn12456_c0)
   L-Threonine [cytosol] + H+ [extracellular space] <=> H+ [cytosol] + L-Threonine [periplasm]

337. nickel transport via ABC system (rxn05174_c0), EC 3.6.3.24, 7.2.2.i
   H2O [cytosol] + ATP [cytosol] + Ni2+ [extracellular space] => Phosphate [cytosol] + H+ [cytosol] + ADP [cytosol] + Ni2+ [cytosol]
   Genes: CP102280_1_12 or CP102280_1_1744 or CP102280_1_1822 or CP102280_1_2219 or CP102280_1_534 or CP102280_1_540 or CP102280_1_607

338. Nickle (Ni+2) ABC transporter (periplasm) (rxn08989_c0)
   H2O [cytosol] + ATP [cytosol] + Ni2+ [cytosol] => Phosphate [cytosol] + H+ [cytosol] + ADP [cytosol] + Ni2+ [extracellular space]
   Genes: CP102280_1_12 or CP102280_1_1744 or CP102280_1_1822 or CP102280_1_2219 or CP102280_1_534 or CP102280_1_540 or CP102280_1_607

339. ATP phosphohydrolase (polar-amino-acid-importing) (rxn05237_c0), EC 3.6.3.21
   H2O [cytosol] + ATP [cytosol] + L-Cysteine [extracellular space] => Phosphate [cytosol] + H+ [cytosol] + ADP [cytosol] + L-Cysteine [cytosol]
   Genes: CP102280_1_1185 or CP102280_1_2169 or CP102280_1_217 or CP102280_1_350 or CP102280_1_480 or CP102280_1_516

340. L-cysteine export via ABC system (cytoplasm to periplasm) (rxn08280_c0)
   H2O [cytosol] + ATP [cytosol] + L-Cysteine [cytosol] => Phosphate [cytosol] + H+ [cytosol] + ADP [cytosol] + L-Cysteine [extracellular space]
   Genes: CP102280_1_1185 or CP102280_1_2169 or CP102280_1_217 or CP102280_1_350 or CP102280_1_480 or CP102280_1_516

341. L-cysteine reversible transport via proton symport (rxn09690_c0)
   H+ [extracellular space] + L-Cysteine [extracellular space] <=> H+ [cytosol] + L-Cysteine [cytosol]
   Genes: CP102280_1_365

342. L-asparagine transport in via proton symport (rxn05508_c0)
   H+ [extracellular space] + L-Asparagine [extracellular space] <=> H+ [cytosol] + L-Asparagine [cytosol]
   Genes: CP102280_1_2041 or CP102280_1_220 or CP102280_1_563 or CP102280_1_670 or CP102280_1_681

343. L-asparagine transport in via proton antiport (vacuolar) (rxn13229_c0)
   L-Asparagine [cytosol] + H+ [extracellular space] => H+ [cytosol] + L-Asparagine [extracellular space]
   Genes: CP102280_1_2041 or CP102280_1_220 or CP102280_1_563 or CP102280_1_670 or CP102280_1_681

344. L-asparagine transport via ABC system (periplasm) (rxn08160_c0), EC 3.6.3.21
   H2O [cytosol] + ATP [cytosol] + L-Asparagine [extracellular space] => Phosphate [cytosol] + H+ [cytosol] + ADP [cytosol] + L-Asparagine [cytosol]
   Genes: CP102280_1_1185 or CP102280_1_217 or CP102280_1_350 or CP102280_1_480 or CP102280_1_516

345. calcium efflux  via ABC system (rxn05513_c0), EC 3.6.3.-, 3.6.3.8, 7.2.2.h
   H2O [cytosol] + ATP [cytosol] + Ca2+ [cytosol] => Phosphate [cytosol] + H+ [cytosol] + ADP [cytosol] + Ca2+ [extracellular space]
   Genes: CP102280_1_12 or CP102280_1_2147 or CP102280_1_534

346. calcium transport via ABC system (rxn10447_c0), EC 3.6.3.-
   H2O [cytosol] + ATP [cytosol] + Ca2+ [extracellular space] => Phosphate [cytosol] + H+ [cytosol] + ADP [cytosol] + Ca2+ [cytosol]
   Genes: CP102280_1_12 or CP102280_1_2147 or CP102280_1_534

347. Cadmium-translocating P-type ATPase (rxn05516_c0), EC 3.6.3.3, 3.6.3.46, 3.A.3.-.-
   H2O [cytosol] + ATP [cytosol] + Cd2+ [cytosol] => Phosphate [cytosol] + H+ [cytosol] + ADP [cytosol] + Cd2+ [extracellular space]
   Genes: CP102280_1_12 or CP102280_1_2088 or CP102280_1_534 or CP102280_1_540

348. cadmium transport in via ABC system (rxn10453_c0)
   H2O [cytosol] + ATP [cytosol] + Cd2+ [extracellular space] => Phosphate [cytosol] + H+ [cytosol] + ADP [cytosol] + Cd2+ [cytosol]
   Genes: CP102280_1_12 or CP102280_1_2088 or CP102280_1_534 or CP102280_1_540

349. Copper-transporting ATPase (rxn05528_c0), EC 3.6.3.-, 3.6.3.4, 3.A.3.-.-
   H2O [cytosol] + ATP [cytosol] + Cu2+ [cytosol] => Phosphate [cytosol] + H+ [cytosol] + ADP [cytosol] + Cu2+ [extracellular space]
   Genes: CP102280_1_2088 or CP102280_1_534 or CP102280_1_540

350. Copper transport via ABC system (rxn10481_c0)
   H2O [cytosol] + ATP [cytosol] + Cu2+ [extracellular space] => Phosphate [cytosol] + H+ [cytosol] + ADP [cytosol] + Cu2+ [cytosol]
   Genes: CP102280_1_2088 or CP102280_1_534 or CP102280_1_540

351. melibiose transport in via symport (rxn05612_c0)
   H+ [extracellular space] + Melibiose [extracellular space] <=> H+ [cytosol] + Melibiose [cytosol]
   Genes: CP102280_1_1686

352. melibiose transport in via antiport (periplasm) (rxn08907_c0)
   Melibiose [cytosol] + H+ [extracellular space] => H+ [cytosol] + Melibiose [extracellular space]
   Genes: CP102280_1_1686